# De Novo Triacylglycerol Biosynthesis TG(18:2(9Z,12Z)/18:3(9Z,12Z,15Z)/22:5(7Z,10Z,13Z,16Z,19Z)) (SMP0090707, PW091727)

Organism: Rattus norvegicus
Category: Metabolic

## Summary
A triglyceride (TG, triacylglycerol, TAG, or triacylglyceride) is an ester derived from glycerol and three fatty acids. Triglycerides are the main constituents of body fat in humans and other animals, as well as vegetable fat. They are also present in the blood to enable the bidirectional transference of adipose fat and blood glucose from the liver, and are a major component of human skin oils (Wikipedia). De novo biosynthesis of triglycerides is also known as the phosphatidic acid pathway, and it is mainly associated with the liver and adipose tissue. All membrane-localized enzymes are coloured dark green in the image. First, dihydroxyacetone phosphate (or glycerone phosphate) from glycolysis is used by the cytosolic enzyme glycerol-3-phosphate dehydrogenase [NAD(+)] to synthesize sn-glycerol 3-phosphate. Second, the mitochondrial outer membrane enzyme glycerol-3-phosphate acyltransferase esterifies an acyl-group to the sn-1 position of sn-glycerol 3-phosphate to form 1-acyl-sn-glycerol 3-phosphate (lysophosphatidic acid or LPA). The next three steps are localized to the endoplasmic reticulum membrane. The enzyme 1-acyl-sn-glycerol-3-phosphate acyltransferase converts LPA into phosphatidic acid (1,2-diacyl-sn-glycerol 3-phosphate) by esterifying an acyl-group to the sn-2 position of the glycerol backbone. Next, magnesium-dependent phosphatidate phosphatase catalyzes the conversion of phosphatidic acid into diacylglycerol. Last, the enzyme diacylglycerol O-acyltransferase synthesizes triacylglycerol from diacylglycerol and a fatty acyl-CoA.

## Steps
1. NADH + Dihydroxyacetone phosphate + Hydrogen Ion => NAD + Glycerol 3-phosphate; enzyme: Glycerol-3-phosphate dehydrogenase [NAD(+)], cytoplasmic (Gpd1l)
2. Linoleoyl-CoA + Glycerol 3-phosphate => Coenzyme A + LPA(18:2(9Z,12Z)/0:0); enzyme: Glycerol-3-phosphate acyltransferase 2, mitochondrial (Gpat2)
3. Transport: LPA(18:2(9Z,12Z)/0:0) [Mitochondrial Outer Membrane] => LPA(18:2(9Z,12Z)/0:0) [Endoplasmic Reticulum Membrane]
4. alpha-Linolenoyl-CoA + LPA(18:2(9Z,12Z)/0:0) => Coenzyme A + PA(18:2(9Z,12Z)/18:3(9Z,12Z,15Z)); enzyme: 1-acylglycerol-3-phosphate O-acyltransferase 1
5. PA(18:2(9Z,12Z)/18:3(9Z,12Z,15Z)) + Water => DG(18:2(9Z,12Z)/18:3(9Z,12Z,15Z)/0:0) + Phosphate; enzyme: Lipin 2
6. Clupanodonoyl-CoA + DG(18:2(9Z,12Z)/18:3(9Z,12Z,15Z)/0:0) => Coenzyme A + TG(18:2(9Z,12Z)/18:3(9Z,12Z,15Z)/22:5(7Z,10Z,13Z,16Z,19Z)); enzyme: Diacylglycerol O-acyltransferase (Dgat1)

## Linked pathways
Glycolysis via Dihydroxyacetone phosphate

## Proteins
Glycerol-3-phosphate dehydrogenase [NAD(+)] (Gpd1l, D3ZAP9); Glycerol-3-phosphate acyltransferase 2, mitochondrial (Gpat2, D3ZI76); 1-acylglycerol-3-phosphate O-acyltransferase 1; Lipin 2; Diacylglycerol O-acyltransferase 1 (Dgat1, Q9ERM3)

## Metabolites
Clupanodonoyl-CoA; Coenzyme A; DG(18:2(9Z,12Z)/18:3(9Z,12Z,15Z)/0:0); Dihydroxyacetone phosphate; Glycerol 3-phosphate; Hydrogen Ion; LPA(18:2(9Z,12Z)/0:0); Linoleoyl-CoA; NAD; NADH; PA(18:2(9Z,12Z)/18:3(9Z,12Z,15Z)); Phosphate; TG(18:2(9Z,12Z)/18:3(9Z,12Z,15Z)/22:5(7Z,10Z,13Z,16Z,19Z)); Water; alpha-Linolenoyl-CoA